A KEGG organism pathway
Organism: Hydrogenophaga sp. ANAO-22 (Prokaryotes > Bacteria > Betaproteobacteria > Hydrogenophaga)
The steps and any description are KEGG's general ones. This genome's genes are matched to them by orthology.

Reaction sequence 1:
1. D-Fructose 6-phosphate + D-Glyceraldehyde 3-phosphate <=> D-Erythrose 4-phosphate + D-Xylulose 5-phosphate (R01067, EC 2.2.1.1). Catalysed by transketolase: ABSY19_07840, ABSY19_07845, ABSY19_12780, ABSY19_12785, tkt (ABSY19_15190).
2. D-Erythrose 4-phosphate + D-Fructose 6-phosphate <=> Sedoheptulose 7-phosphate + D-Glyceraldehyde 3-phosphate. Sedoheptulose 7-phosphate + D-Glyceraldehyde 3-phosphate <=> D-Erythrose 4-phosphate + D-Fructose 6-phosphate (R08575, EC 2.2.1.2). Catalysed by transaldolase: tal (ABSY19_09115).
3. Sedoheptulose 7-phosphate + D-Glyceraldehyde 3-phosphate <=> D-Ribose 5-phosphate + D-Xylulose 5-phosphate (R01641, EC 2.2.1.1). Catalysed by transketolase: ABSY19_07840, ABSY19_07845, ABSY19_12780, ABSY19_12785, tkt.
4. D-Xylulose 5-phosphate <=> D-Ribulose 5-phosphate. D-Ribulose 5-phosphate <=> D-Xylulose 5-phosphate (R01529, EC 5.1.3.1). Catalysed by ribulose-phosphate 3-epimerase: rpe (ABSY19_11380).
5. D-Ribulose 5-phosphate <=> D-Ribose 5-phosphate. D-Ribose 5-phosphate <=> D-Ribulose 5-phosphate (R01056, EC 5.3.1.6). Catalysed by ribose 5-phosphate isomerase A: rpiA (ABSY19_26745).

Reaction sequence 2:
1. beta-D-Glucose 6-phosphate => D-Glucono-1,5-lactone 6-phosphate. beta-D-Glucose 6-phosphate + NADP+ <=> D-Glucono-1,5-lactone 6-phosphate + NADPH + H+ (R02736, EC 1.1.1.363, 1.1.1.49). Catalysed by glucose-6-phosphate 1-dehydrogenase: zwf (ABSY19_04285).
2. D-Glucono-1,5-lactone 6-phosphate => 6-Phospho-D-gluconate. D-Glucono-1,5-lactone 6-phosphate + H2O <=> 6-Phospho-D-gluconate (R02035, EC 3.1.1.31). Catalysed by 6-phosphogluconolactonase: pgl (ABSY19_04290).
3. 6-Phospho-D-gluconate => 2-Dehydro-3-deoxy-6-phospho-D-gluconate. 6-Phospho-D-gluconate <=> 2-Dehydro-3-deoxy-6-phospho-D-gluconate + H2O (R02036, EC 4.2.1.12). Catalysed by phosphogluconate dehydratase: edd (ABSY19_04295).
4. 2-Dehydro-3-deoxy-6-phospho-D-gluconate <=> D-Glyceraldehyde 3-phosphate + Pyruvate (R05605, EC 4.1.2.14). Catalysed by 2-dehydro-3-deoxyphosphogluconate aldolase / (4S)-4-hydroxy-2-oxoglutarate aldolase: eda (ABSY19_04300).

Reaction sequence 3 (genes listed for only part of it):
1. beta-D-Glucose 6-phosphate => D-Glucono-1,5-lactone 6-phosphate. Reaction R02736 (zwf), as in step 1 of reaction sequence 2. Alternatively: beta-D-Glucose 6-phosphate + NAD+ <=> D-Glucono-1,5-lactone 6-phosphate + NADH + H+ (R10907, EC 1.1.1.363). Catalysed by glucose-6-phosphate 1-dehydrogenase: zwf.
2. D-Glucono-1,5-lactone 6-phosphate => 6-Phospho-D-gluconate. Reaction R02035 (pgl), as in step 2 of reaction sequence 2.
3. 6-Phospho-D-gluconate => D-Ribulose 5-phosphate. Reaction R01528 or R10221. No gene is listed for this step.
4. D-Ribulose 5-phosphate <=> D-Xylulose 5-phosphate. Reaction R01529 (rpe), as in step 4 of reaction sequence 1.
5. From the product of step 3: D-Ribulose 5-phosphate <=> D-Ribose 5-phosphate. Reaction R01056 (rpiA), as in step 5 of reaction sequence 1.
6. D-Ribose 5-phosphate + D-Xylulose 5-phosphate <=> Sedoheptulose 7-phosphate + D-Glyceraldehyde 3-phosphate. Reaction R01641 (ABSY19_07840, ABSY19_07845, ABSY19_12780, ABSY19_12785, tkt), as in step 3 of reaction sequence 1.
7. Sedoheptulose 7-phosphate + D-Glyceraldehyde 3-phosphate <=> D-Erythrose 4-phosphate + D-Fructose 6-phosphate. Reaction R08575 (tal), as in step 2 of reaction sequence 1.
8. D-Erythrose 4-phosphate + D-Xylulose 5-phosphate <=> D-Fructose 6-phosphate + D-Glyceraldehyde 3-phosphate. Reaction R01067 (ABSY19_07840, ABSY19_07845, ABSY19_12780, ABSY19_12785, tkt), as in step 1 of reaction sequence 1.
9. D-Fructose 6-phosphate <=> alpha-D-Glucose 6-phosphate. alpha-D-Glucose 6-phosphate <=> D-Fructose 6-phosphate (R13199, EC 5.3.1.9). Catalysed by glucose-6-phosphate isomerase: pgi (ABSY19_04305).
10. alpha-D-Glucose 6-phosphate <=> beta-D-Glucose 6-phosphate (R02739, EC 5.3.1.9). Catalysed by glucose-6-phosphate isomerase: pgi.

Further reactions:
- D-Fructose 1,6-bisphosphate <=> D-Glyceraldehyde 3-phosphate. D-Fructose 1,6-bisphosphate <=> Glycerone phosphate + D-Glyceraldehyde 3-phosphate (R01068, EC 4.1.2.13). Catalysed by fructose-bisphosphate aldolase, class II: fba (ABSY19_16750).
- D-Ribose 5-phosphate <=> 5-Phospho-alpha-D-ribose 1-diphosphate. ATP + D-Ribose 5-phosphate <=> AMP + 5-Phospho-alpha-D-ribose 1-diphosphate (R01049, EC 2.7.6.1). Catalysed by ribose-phosphate pyrophosphokinase: ABSY19_20150.
- 2-Dehydro-3-deoxy-D-gluconate => 2-Dehydro-3-deoxy-6-phospho-D-gluconate. ATP + 2-Dehydro-3-deoxy-D-gluconate <=> ADP + 2-Dehydro-3-deoxy-6-phospho-D-gluconate (R01541, EC 2.7.1.45). Catalysed by 2-dehydro-3-deoxygluconokinase: ABSY19_06905.
- D-Fructose 1,6-bisphosphate => D-Fructose 6-phosphate. D-Fructose 1,6-bisphosphate + H2O <=> D-Fructose 6-phosphate + Orthophosphate (R00762, EC 3.1.3.11). Catalysed by fructose-1,6-bisphosphatase I: ABSY19_06465.
- alpha-D-Glucose 6-phosphate <=> beta-D-Fructose 6-phosphate (R02740, EC 5.3.1.9). Catalysed by glucose-6-phosphate isomerase: pgi.
- D-Gluconic acid => 6-Phospho-D-gluconate. ATP + D-Gluconic acid <=> ADP + 6-Phospho-D-gluconate (R01737, EC 2.7.1.12). Catalysed by gluconokinase: ABSY19_04360.
- D-Gluconic acid <=> 2-Keto-D-gluconic acid. D-Gluconic acid + NADP+ <=> 2-Keto-D-gluconic acid + NADPH + H+ (R01739, EC 1.1.1.215). Catalysed by glyoxylate/hydroxypyruvate/2-ketogluconate reductase: ABSY19_17325, ABSY19_24790.
- D-Glycerate => 2-Phospho-D-glycerate. D-Glycerate + ATP <=> 2-Phospho-D-glycerate + ADP (R08572, EC 2.7.1.165). Catalysed by glycerate 2-kinase: ABSY19_07135.
- beta-D-Glucose <=> D-Glucono-1,5-lactone. beta-D-Glucose + NAD+ <=> D-Glucono-1,5-lactone + NADH + H+ (R01520, EC 1.1.1.47). Catalysed by glucose 1-dehydrogenase: ABSY19_22690.
- beta-D-Glucose <=> D-Glucono-1,5-lactone. beta-D-Glucose + NADP+ <=> D-Glucono-1,5-lactone + NADPH + H+ (R01521, EC 1.1.1.47). Catalysed by glucose 1-dehydrogenase: ABSY19_22690.

This pathway is Pentose phosphate pathway - Hydrogenophaga sp. ANAO-22.
KEGG pathway hyda00030
Class: Metabolism > Carbohydrate metabolism

Modules complete in this genome:
- PRPP biosynthesis, ribose-5P => PRPP (M00005)
- Pentose phosphate pathway, non-oxidative phase, fructose-6P => ribose-5P (M00007)
- Entner-Doudoroff pathway, glucose-6P => glyceraldehyde-3P + pyruvate (M00008)
